Bacterial secretion system - Betaproteobacteria bacterium UKL13-2
KEGG pathway beb03070
Organism: Betaproteobacteria bacterium UKL13-2 (Prokaryotes > Bacteria > Betaproteobacteria > unclassified Betaproteobacteria)
Derived from the reference map by orthology, which does not show that the pathway is active here.
Class: Environmental Information Processing > Membrane transport

Gram-negative bacteria secrete a wide range of proteins whose functions include biogenesis of organelles, such as pilli and flagella, nutrient acquisition, virulence, and efflux of drugs and other toxins. Six distinct secretion systems have been shown to mediate protein export through the inner and outer membranes of Gram-negative bacteria. These pathways are highly conserved throughout the Gram-negative bacterial species. In Gram-positive bacteria, secreted proteins are commonly translocated across the single membrane by the Sec pathway or the two-arginine (Tat) pathway.

Genes:
  AEM42_00280: hypothetical protein [K12340]
  AEM42_03020: hypothetical protein [K02453]
  AEM42_07065: general secretion pathway protein GspD [K02453]
  AEM42_07075: hypothetical protein [K02452]
  AEM42_00345: hypothetical protein [K02455]
  AEM42_07055: general secretion pathway protein GspF [K02455]
  AEM42_15205: hypothetical protein [K02455]
  AEM42_00350: hypothetical protein [K02456]
  AEM42_03070: hypothetical protein [K02456]
  AEM42_07050: hypothetical protein [K02456]
  AEM42_15225: hypothetical protein [K02456]
  AEM42_00355: hypothetical protein [K02457]
  AEM42_07040: hypothetical protein [K02457]
  AEM42_03065: hypothetical protein [K02458]
  AEM42_07035: hypothetical protein [K02458]
  AEM42_00365: hypothetical protein [K02459]
  AEM42_02995: hypothetical protein [K02459]
  AEM42_07030: hypothetical protein [K02459]
  AEM42_07025: hypothetical protein [K02460]
  AEM42_00375: hypothetical protein [K02461]
  AEM42_07020: hypothetical protein [K02461]
  AEM42_00380: hypothetical protein [K02462]
  AEM42_00340: general secretion pathway protein GspE [K02454; EC 7.4.2.8]
  AEM42_06910: type II secretion system protein E [K02454; EC 7.4.2.8]
  AEM42_07060: general secretion pathway protein GspE [K02454; EC 7.4.2.8]
  AEM42_15210: hypothetical protein [K02454; EC 7.4.2.8]
  AEM42_05925: preprotein translocase subunit SecD [K03072]
  AEM42_05930: preprotein translocase subunit SecF [K03074]
  AEM42_15170: preprotein translocase subunit SecE [K03073]
  AEM42_11880: hypothetical protein [K03075]
  secY (AEM42_14990): preprotein translocase subunit SecY [K03076]
  AEM42_05920: preprotein translocase subunit YajC [K03210]
  AEM42_01755: hypothetical protein [K03217]
  secA (AEM42_13945): preprotein translocase subunit SecA [K03070; EC 7.4.2.8]
  AEM42_03115: preprotein translocase subunit SecB [K03071]
  AEM42_15240: signal recognition particle [K03106; EC 3.6.5.4]
  AEM42_14880: preprotein translocase subunit TatA [K03116]
  AEM42_14890: twin-arginine protein translocation system subunit TatC [K03118]
